Path2Models BMID000000140255: Pyruvate metabolism
Organism: Acinetobacter baumannii (strain ACICU)
44 reactions and 100 genes.
The model assigns no subsystems; reactions are grouped by the KEGG pathway of their KEGG reaction, so a group may be only a fragment of its pathway. Arrows are two-way because the pipeline did not curate directions.

- CoA + acetoacetyl-CoA(4-) <=> 2 acetyl-CoA(4-) in the intracellular. Acetyl-CoA:acetyl-CoA C-acetyltransferase (EC 2.3.1.16, 2.3.1.9), encoded by ACICU_01391 or ACICU_01767 or ACICU_02254 or ACICU_03091 or ACICU_03100.
- dihydrolipoylprotein + acetyl-CoA(4-) <=> CoA + [Dihydrolipoyllysine-residue acetyltransferase] S-acetyldihydrolipoyllysine in the intracellular. acetyl-CoA:enzyme N6-(dihydrolipoyl)lysine S-acetyltransferase (EC 2.3.1.12), encoded by ACICU_01737 or ACICU_03524 or ACICU_01735 or ACICU_01736 or ACICU_01738 or ACICU_02656 or ACICU_02953 or ACICU_03185 or ACICU_03525.
- H(+) + [Dihydrolipoyllysine-residue acetyltransferase] S-acetyldihydrolipoyllysine + Thiamine diphosphate <=> 2-Hydroxyethyl-ThPP + Enzyme N6-(lipoyl)lysine in the intracellular. R03270 (EC 1.2.4.1), encoded by ACICU_01735 or ACICU_01736 or ACICU_03525 or ACICU_01737 or ACICU_01738 or ACICU_02656 or ACICU_02953 or ACICU_03185 or ACICU_03524.
- H(+) + H(+) + pyruvate + Thiamine diphosphate <=> CO(2) + 2-Hydroxyethyl-ThPP in the intracellular. pyruvate:thiamin diphosphate acetaldehydetransferase (decarboxylating) (EC 1.2.4.1, 2.2.1.6, 4.1.1.1), encoded by ACICU_02656 or ACICU_01735 or ACICU_01736 or ACICU_03525 or ACICU_00551 or ACICU_00552 or ACICU_00919 or ACICU_01737 or ACICU_01738 or ACICU_02953 or ACICU_03185 or ACICU_03524 or MetaCyc_GI27_1773_MONOMER or MetaCyc_GI27_1774_MONOMER or MetaCyc_GI27_1776_MONOMER or MetaCyc_GI27_2703_MONOMER or MetaCyc_GI27_3599_MONOMER.
- H(+) + oxaloacetate + GTP <=> CO(2) + GDP(2-) + phosphoenolpyruvate in the intracellular. GTP:oxaloacetate carboxy-lyase (adding GTP;phosphoenolpyruvate-forming) (EC 4.1.1.32), encoded by ACICU_02913 or ACICU_03649 or MetaCyc_GI27_2962_MONOMER or MetaCyc_GI27_3723_MONOMER.
- H(+) + CO(2) + phosphoenolpyruvate + IDP <=> ITP(3-) + oxaloacetate in the intracellular. ITP:oxaloacetate carboxy-lyase (adding ITP; phosphoenolpyruvate-forming) (EC 4.1.1.32, 4.1.1.49), encoded by ACICU_02913 or ACICU_03649.
- H(+) + NADH(2-) + oxaloacetate <=> NAD(+) + (S)-malate in the intracellular. (S)-malate:NAD+ oxidoreductase (EC 1.1.1.299, 1.1.1.37, 1.1.1.38), encoded by ACICU_03222.
- H2O + fumarate(2-) <=> (S)-malate in the intracellular. (S)-malate hydro-lyase (fumarate-forming) (EC 4.2.1.2), encoded by ACICU_00491 or ACICU_02112 or MetaCyc_GI27_2150_MONOMER.
- NAD(+) + (S)-malate <=> NADH(2-) + CO(2) + pyruvate in the intracellular. (S)-malate:NAD+ oxidoreductase (decarboxylating) (EC 1.1.1.38, 1.1.1.39, 1.1.1.40, 4.1.1.3), encoded by ACICU_00164 or ACICU_02540 or MetaCyc_GI27_170_MONOMER or MetaCyc_GI27_2583_MONOMER or MetaCyc_GI27_3287_MONOMER.
- H(+) + oxaloacetate + phosphate <=> CO(2) + H2O + phosphoenolpyruvate in the intracellular. phosphate:oxaloacetate carboxy-lyase (adding phosphate;phosphoenolpyruvate-forming) (EC 4.1.1.31), encoded by ACICU_03649 or ACICU_02913.
- CO(2) + pyruvate + NADPH <=> NADP(+) + (S)-malate in the intracellular. (S)-Malate:NADP+ oxidoreductase(oxaloacetate-decarboxylating) (EC 1.1.1.38, 1.1.1.39, 1.1.1.40, 4.1.1.3), encoded by ACICU_02540 or MetaCyc_GI27_170_MONOMER or MetaCyc_GI27_2583_MONOMER or MetaCyc_GI27_3287_MONOMER.
- H(+) + FAD + (S)-malate <=> H(+) + FADH2 + oxaloacetate in the intracellular. (S)-Malate:(acceptor) oxidoreductase (EC 1.1.5.4, 1.1.99.16), encoded by ACICU_00887.
- pyruvate + (S)-malate <=> (S)-lactate + oxaloacetate in the intracellular. (S)-Lactate:oxaloacetate oxidoreductase (EC 1.1.99.7), encoded by ACICU_00095.
- 2 H(+) + pyruvate + 2 ferrocytochrome c <=> (S)-lactate + 2 ferricytochrome c in the intracellular. (S)-Lactate:ferricytochrome-c 2-oxidoreductase (EC 1.1.2.3), encoded by ACICU_00095.
- H(+) + NADH(2-) + pyruvate <=> (S)-lactate + NAD(+) in the intracellular. (S)-Lactate:NAD+ oxidoreductase (EC 1.1.1.27), encoded by ACICU_00095 or MetaCyc_GI27_100_MONOMER or MetaCyc_GI27_2491_MONOMER.
- H2O + (S)-lactaldehyde + NAD(+) <=> 2 H(+) + NADH(2-) + (S)-lactate in the intracellular. (S)-lactaldehyde:NAD+ oxidoreductase (EC 1.2.1.-, 1.2.1.21, 1.2.1.22), no gene assigned.
- H2O + acetaldehyde + NAD(+) <=> 2 H(+) + NADH(2-) + acetate in the intracellular. Acetaldehyde:NAD+ oxidoreductase (EC 1.17.1.4, 1.2.1.18, 1.2.1.19, 1.2.1.21, 1.2.1.22, 1.2.1.24, 1.2.1.28, 1.2.1.3, 1.2.1.31, 1.2.1.32, 1.2.1.36, 1.2.1.39, 1.2.1.41, 1.2.1.46, 1.2.1.47, 1.2.1.48, 1.2.1.5, 1.2.1.69, 1.2.1.8, 1.5.1.12), encoded by ACICU_01364 or ACICU_02298 or MetaCyc_GI27_134_MONOMER or MetaCyc_GI27_480_MONOMER or MetaCyc_GI27_519_MONOMER or MetaCyc_GI27_838_MONOMER or MetaCyc_GI27_951_MONOMER or MetaCyc_GI27_1168_MONOMER or MetaCyc_GI27_1173_MONOMER or MetaCyc_GI27_1369_MONOMER or MetaCyc_GI27_1372_MONOMER or MetaCyc_GI27_1401_MONOMER or MetaCyc_GI27_1405_MONOMER or MetaCyc_GI27_1406_MONOMER or MetaCyc_GI27_1925_MONOMER or MetaCyc_GI27_1975_MONOMER or MetaCyc_GI27_1987_MONOMER or MetaCyc_GI27_2002_MONOMER or MetaCyc_GI27_2336_MONOMER or MetaCyc_GI27_2476_MONOMER or MetaCyc_GI27_2655_MONOMER or MetaCyc_GI27_2661_MONOMER or MetaCyc_GI27_2705_MONOMER or MetaCyc_GI27_3399_MONOMER or MetaCyc_GI27_3550_MONOMER.
- acetyl phosphate(2-) + ADP <=> acetate + ATP in the intracellular. ATP:acetate phosphotransferase (EC 2.7.2.1, 2.7.2.15), encoded by ACICU_00493 or MetaCyc_GI27_514_MONOMER.
- H2O + acetyl-CoA(4-) <=> H(+) + CoA + acetate in the intracellular. Acetyl-CoA hydrolase (EC 3.1.2.1), encoded by ACICU_03426 or MetaCyc_GI27_3497_MONOMER.
- H(+) + acetate + ATP <=> diphosphate(3-) + acetyl AMP in the intracellular. ATP:acetate adenylyltransferase (EC 6.2.1.1), encoded by ACICU_00131 or ACICU_02347 or ACICU_03505.
- H(+) + AMP + acetyl-CoA(4-) <=> CoA + acetyl AMP in the intracellular. acetyl adenylate:CoA acetyltransferase (EC 6.2.1.1), encoded by ACICU_00131 or ACICU_02347 or ACICU_03505.
- acetyl phosphate(2-) + phosphate <=> diphosphate(3-) + acetate in the intracellular. diphosphate:acetate phosphotransferase (EC 2.7.2.12), encoded by ACICU_00493.
- H2O + NADP(+) + acetaldehyde <=> 2 H(+) + acetate + NADPH in the intracellular. Acetaldehyde:NADP+ oxidoreductase (EC 1.2.1.3, 1.2.1.4, 1.2.1.5), encoded by ACICU_01364 or ACICU_02298.
- CoA + acetate + ATP <=> acetyl-CoA(4-) + ADP + phosphate in the intracellular. Acetate:CoA ligase (ADP-forming) (EC 6.2.1.13), encoded by ACICU_00131 or ACICU_02347 or ACICU_03505.
- H2O + acetyl-CoA(4-) + 3-methyl-2-oxobutanoate <=> H(+) + CoA + (2S)-2-isopropylmalate(2-) in the intracellular. acetyl-CoA:3-methyl-2-oxobutanoate C-acetyltransferase (thioester-hydrolysing, carboxymethyl-forming) (EC 2.3.3.13, 4.1.3.12), encoded by ACICU_00483 or MetaCyc_GI27_504_MONOMER or MetaCyc_GI27_1444_MONOMER.
- CoA + acetyl phosphate(2-) <=> acetyl-CoA(4-) + phosphate in the intracellular. acetyl-CoA:phosphate acetyltransferase (EC 2.3.1.8), encoded by ACICU_00492 or MetaCyc_GI27_513_MONOMER.
- H2O + acetyl-CoA(4-) + glyoxylate <=> H(+) + CoA + (S)-malate in the intracellular. acetyl-CoA:glyoxylate C-acetyltransferase (thioester-hydrolysing, carboxymethyl-forming) (EC 2.3.3.9, 4.1.3.2), encoded by ACICU_01627 or MetaCyc_GI27_1665_MONOMER.
- H(+) + oxaloacetate + NADPH <=> NADP(+) + (S)-malate in the intracellular. (S)-malate:NADP+ oxidoreductase (EC 1.1.1.299, 1.1.1.82), encoded by ACICU_03222 or MetaCyc_GI27_170_MONOMER or MetaCyc_GI27_3287_MONOMER.
- H(+) + malonyl-CoA(5-) + ADP + phosphate <=> acetyl-CoA(4-) + ATP + bicarbonate in the intracellular. Acetyl-CoA:carbon-dioxide ligase (ADP-forming) (EC 6.4.1.2), encoded by ACICU_00612 or ACICU_02136 or ACICU_02137 or ACICU_03116 or ACICU_01271.
- CoA + pyruvate <=> acetyl-CoA(4-) + formate in the intracellular. Acetyl-CoA:formate C-acetyltransferase (EC 1.97.1.4, 2.3.1.54), encoded by ACICU_01735 or ACICU_01736 or ACICU_01737 or ACICU_01738 or ACICU_02953 or ACICU_03185 or ACICU_03524 or ACICU_03525.
- H(+) + CO(2) + reduced ferredoxin + acetyl-CoA(4-) <=> CoA + oxidized ferredoxin + pyruvate in the intracellular. pyruvate:ferredoxin 2-oxidoreductase (CoA-acetylating) (EC 1.2.7.-, 1.2.7.1), encoded by ACICU_01735 or ACICU_01736 or ACICU_01737 or ACICU_01738 or ACICU_02953 or ACICU_03185 or ACICU_03524 or ACICU_03525.
- H2O + pyruvate + ATP <=> 2 H(+) + AMP + phosphoenolpyruvate + phosphate in the intracellular. ATP:pyruvate,water phosphotransferase (EC 2.7.9.2), encoded by ACICU_02367 or MetaCyc_GI27_2405_MONOMER.
- pyruvate + ATP <=> H(+) + ADP + phosphoenolpyruvate in the intracellular. ATP:pyruvate 2-O-phosphotransferase (EC 2.7.1.40), encoded by ACICU_00507 or ACICU_02367.
- CO(2) + ADP + phosphoenolpyruvate <=> ATP + oxaloacetate in the intracellular. ATP:oxaloacetate carboxy-lyase (transphosphorylating;phosphoenolpyruvate-forming) (EC 4.1.1.49), encoded by ACICU_02913 or ACICU_03649 or MetaCyc_GI27_2962_MONOMER or MetaCyc_GI27_3723_MONOMER.
- CO(2) + phosphoenolpyruvate + phosphate <=> diphosphate(3-) + oxaloacetate in the intracellular. diphosphate:oxaloacetate carboxy-lyase (transphosphorylating;phosphoenolpyruvate-forming) (EC 4.1.1.38), encoded by MetaCyc_GI27_2962_MONOMER or MetaCyc_GI27_3723_MONOMER.
- pyruvate + ribonucleoside triphosphate <=> ribonucleoside diphosphate + phosphoenolpyruvate in the intracellular. NTP:pyruvate O2-phosphotransferase (EC 2.7.1.40), encoded by ACICU_02367.
- H(+) + NADH(2-) + pyruvate <=> (R)-lactate + NAD(+) in the intracellular. (R)-Lactate:NAD+ oxidoreductase (EC 1.1.1.28), encoded by ACICU_00096 or MetaCyc_GI27_101_MONOMER.
- H(+) + (R)-lactate + glutathione <=> (R)-S-lactoylglutathionate(1-) + H2O in the intracellular. (R)-S-Lactoylglutathione hydrolase (EC 3.1.2.6), encoded by ACICU_02394 or MetaCyc_GI27_673_MONOMER.
- methylglyoxal + glutathione <=> (R)-S-lactoylglutathionate(1-) in the intracellular. (R)-S-Lactoylglutathione methylglyoxal-lyase (isomerizing) (EC 4.4.1.5), encoded by ACICU_02634 or MetaCyc_GI27_944_MONOMER or MetaCyc_GI27_2681_MONOMER or MetaCyc_GI27_3686_MONOMER.
- H2O + NAD(+) + (R)-lactaldehyde <=> 2 H(+) + NADH(2-) + (R)-lactate in the intracellular. (R)-Lactaldehyde:NAD+ 2-oxidoreductase (EC 1.2.1.21, 1.2.1.23), no gene assigned.
- H(+) + NADH(2-) + Enzyme N6-(lipoyl)lysine <=> dihydrolipoylprotein + NAD(+) in the intracellular. enzyme N6-(dihydrolipoyl)lysine:NAD+ oxidoreductase (EC 1.8.1.4), encoded by ACICU_01738 or ACICU_02953 or ACICU_03185 or ACICU_02954 or ACICU_02955 or ACICU_01735 or ACICU_01736 or ACICU_01737 or ACICU_02656 or ACICU_03524 or ACICU_03525.
- H(+) + NADH(2-) + acetyl-CoA(4-) <=> CoA + acetaldehyde + NAD(+) in the intracellular. acetaldehyde:NAD+ oxidoreductase (CoA-acetylating) (EC 1.2.1.10), encoded by MetaCyc_GI27_1372_MONOMER.
- H2O + 2-oxoglutarate + acetyl-CoA(4-) <=> H(+) + (2R)-homocitrate + CoA in the intracellular. acetyl-CoA:2-oxoglutarate C-acetyltransferase (thioester-hydrolysing, carboxymethyl forming) (EC 2.3.3.14, 4.1.3.21), encoded by MetaCyc_GI27_1444_MONOMER.
- succinate(2-) + Ubiquinone <=> Ubiquinol + fumarate(2-) in the intracellular. Succinate:ubiquinone oxidoreductase (EC 1.3.5.1), encoded by ACICU_02957 or ACICU_02958 or ACICU_02959 or ACICU_02960.